Transport, periplasmatic in Escherichia coli KTE125 (part 3 of 6)
Subsystem of AGORA2 Escherichia coli KTE125, a genome-scale metabolic model of Escherichia coli KTE125, version 2.01. It holds 1150 reactions.

375. Glucuronate transport in via proton symport cerivastatin-M23-glucuronide, periplasmatic (CVM23GLUCt2pp)
   cerivastatin-M23-glucuronide [periplasm] + H+ [periplasm] -> cerivastatin-M23-glucuronide [cytosol] + H+ [cytosol]

376. Cyanate diffusion extracellular to periplasm (CYNTtex)
   Cyanate [extracellular space] <-> Cyanate [periplasm]

377. Cyanate transport via proton symport, periplasmatic (CYNTt2pp)
   Cyanate [periplasm] + H+ [periplasm] -> Cyanate [cytosol] + H+ [cytosol]

378. Cytidine diffusion extracellular to periplasm (CYTDtex)
   Cytidine [extracellular space] <-> Cytidine [periplasm]

379. cytidine transport in via proton symport, periplasmatic (CYTDt2pp)
   Cytidine [periplasm] + H+ [periplasm] -> Cytidine [cytosol] + H+ [cytosol]

380. Cytidine Transport in via Sodium Symport, periplasmatic (CYTDt4pp)
   Cytidine [periplasm] + Sodium [periplasm] -> Cytidine [cytosol] + Sodium [cytosol]

381. Clonazepam diffusion extracellular to periplasm (CZPtex)
   Clonazepam [extracellular space] <-> Clonazepam [periplasm]

382. Deaminated Amiodarone Glucuronide (M14) diffusion extracellular to periplasm (DAA_GLCtex)
   Deaminated Amiodarone Glucuronide (M14) [extracellular space] <-> Deaminated Amiodarone Glucuronide (M14) [periplasm]

383. Glucuronate transport in via proton symport Deaminated Amiodarone Glucuronide (M14), periplasmatic (DAA_GLCt2pp)
   Deaminated Amiodarone Glucuronide (M14) [periplasm] + H+ [periplasm] -> Deaminated Amiodarone Glucuronide (M14) [cytosol] + H+ [cytosol]

384. beta-glucuronidase reaction product export Deaminated Amiodarone (M5), periplasmatic (DAAtepp)
   Deaminated Amiodarone (M5) [cytosol] -> Deaminated Amiodarone (M5) [periplasm]

385. Deaminated Amiodarone (M5) diffusion extracellular to periplasm (DAAtex)
   Deaminated Amiodarone (M5) [extracellular space] <-> Deaminated Amiodarone (M5) [periplasm]

386. 2-deoxyadenosine diffusion extracellular to periplasm (DAD_2tex)
   2-deoxyadenosine [extracellular space] <-> 2-deoxyadenosine [periplasm]

387. deoxyadenosine transport in via proton symport reversible, periplasmatic (DADNt2rpp)
   2-deoxyadenosine [periplasm] + H+ [periplasm] <-> 2-deoxyadenosine [cytosol] + H+ [cytosol]

388. Diclofenac Acyl Glucuronide diffusion extracellular to periplasm (DCF_GLCtex)
   Diclofenac Acyl Glucuronide [extracellular space] <-> Diclofenac Acyl Glucuronide [periplasm]

389. Glucuronate transport in via proton symport Diclofenac Acyl Glucuronide, periplasmatic (DCF_GLCt2pp)
   Diclofenac Acyl Glucuronide [periplasm] + H+ [periplasm] -> Diclofenac Acyl Glucuronide [cytosol] + H+ [cytosol]

390. beta-glucuronidase reaction product export Diclofenac, periplasmatic (DCFtepp)
   Diclofenac [cytosol] -> Diclofenac [periplasm]

391. Diclofenac diffusion extracellular to periplasm (DCFtex)
   Diclofenac [extracellular space] <-> Diclofenac [periplasm]

392. deoxycholic acid diffusion extracellular to periplasm (DCHACtex)
   deoxycholic acid [extracellular space] <-> deoxycholic acid [periplasm]

393. Deoxycytidine diffusion extracellular to periplasm (DCYTtex)
   Deoxycytidine [extracellular space] <-> Deoxycytidine [periplasm]

394. deoxycytidine transport in via proton symport reversible, periplasmatic (DCYTt2rpp)
   Deoxycytidine [periplasm] + H+ [periplasm] <-> Deoxycytidine [cytosol] + H+ [cytosol]

395. Di-N-Desethylamiodarone Glucuronide Conjugate (DDEA_Glc)  diffusion extracellular to periplasm (DDEA_GLCtex)
   Di-N-Desethylamiodarone Glucuronide Conjugate (DDEA_Glc) [extracellular space] <-> Di-N-Desethylamiodarone Glucuronide Conjugate (DDEA_Glc) [periplasm]

396. Glucuronate transport in via proton symport Di-N-Desethylamiodarone Glucuronide Conjugate (DDEA_Glc), periplasmatic (DDEA_GLCt2pp)
   Di-N-Desethylamiodarone Glucuronide Conjugate (DDEA_Glc) [periplasm] + H+ [periplasm] -> Di-N-Desethylamiodarone Glucuronide Conjugate (DDEA_Glc) [cytosol] + H+ [cytosol]

397. beta-glucuronidase reaction product export Di-N-Desethylamiodarone (DDEA), periplasmatic (DDEAtepp)
   Di-N-Desethylamiodarone (DDEA) [cytosol] -> Di-N-Desethylamiodarone (DDEA) [periplasm]

398. Di-N-Desethylamiodarone (DDEA)  diffusion extracellular to periplasm (DDEAtex)
   Di-N-Desethylamiodarone (DDEA) [extracellular space] <-> Di-N-Desethylamiodarone (DDEA) [periplasm]

399. Desmethylastemozole Glucuronide diffusion extracellular to periplasm (DES_ASTZL_GLCtex)
   Desmethylastemozole Glucuronide [extracellular space] <-> Desmethylastemozole Glucuronide [periplasm]

400. Glucuronate transport in via proton symport Desmethylastemozole Glucuronide, periplasmatic (DES_ASTZL_GLCt2pp)
   Desmethylastemozole Glucuronide [periplasm] + H+ [periplasm] -> Desmethylastemozole Glucuronide [cytosol] + H+ [cytosol]

401. beta-glucuronidase reaction product export Desmethylastemizole, periplasmatic (DES_ASTZLtepp)
   Desmethylastemizole [cytosol] -> Desmethylastemizole [periplasm]

402. Desmethylastemizole diffusion extracellular to periplasm (DES_ASTZLtex)
   Desmethylastemizole [extracellular space] <-> Desmethylastemizole [periplasm]

403. Gemcitabine diffusion extracellular to periplasm (DFDCYTDtex)
   Gemcitabine [extracellular space] <-> Gemcitabine [periplasm]

404. Cytidine Deaminase (Gemcitabine), periplasmatic (DFDCYTDDepp)
   Gemcitabine + H2O + H+ -> 2,2-Difluorodeoxyuridine + Ammonium  (periplasm)

405. 2,2-Difluorodeoxyuridine diffusion extracellular to periplasm (DFDURItex)
   2,2-Difluorodeoxyuridine [extracellular space] <-> 2,2-Difluorodeoxyuridine [periplasm]

406. glycochenodeoxycholate diffusion extracellular to periplasm (DGCHOLtex)
   glycochenodeoxycholate [extracellular space] <-> glycochenodeoxycholate [periplasm]

407. Deoxyguanosine diffusion extracellular to periplasm (DGSNtex)
   Deoxyguanosine [extracellular space] <-> Deoxyguanosine [periplasm]

408. deoxyguanosine transport in via proton symport, periplasmatic (DGSNt2pp)
   Deoxyguanosine [periplasm] + H+ [periplasm] -> Deoxyguanosine [cytosol] + H+ [cytosol]

409. 5,6-Dihydro-5-fluorouracil diffusion extracellular to periplasm (DH5FURAtex)
   5,6-Dihydro-5-fluorouracil [extracellular space] <-> 5,6-Dihydro-5-fluorouracil [periplasm]

410. 5,6-Dihydro 5-Fluoro Uracil Transport via Faciliated Diffusion, periplasmatic (DH5FURAtpp)
   5,6-Dihydro-5-fluorouracil [periplasm] <-> 5,6-Dihydro-5-fluorouracil [cytosol]

411. 2,3-dihydroxicinnamic acid diffusion extracellular to periplasm (DHCINNMtex)
   2,3-dihydroxicinnamic acid [extracellular space] <-> 2,3-dihydroxicinnamic acid [periplasm]

412. 2,3-dihydroxicinnamic acid transport in via proton symport reversible, periplasmatic (DHCINNMt2rpp)
   2,3-dihydroxicinnamic acid [periplasm] + H+ [periplasm] <-> 2,3-dihydroxicinnamic acid [cytosol] + H+ [cytosol]

413. 3-(2,3-Dihydroxyphenyl)propanoate diffusion extracellular to periplasm (DHPPPNtex)
   3-(2,3-Dihydroxyphenyl)propanoate [extracellular space] <-> 3-(2,3-Dihydroxyphenyl)propanoate [periplasm]

414. 3-(2,3-Dihydroxyphenyl)propanoate transport in via proton symport reversible, periplasmatic (DHPPPNt2rpp)
   3-(2,3-Dihydroxyphenyl)propanoate [periplasm] + H+ [periplasm] <-> 3-(2,3-Dihydroxyphenyl)propanoate [cytosol] + H+ [cytosol]

415. Digoxin 16-Glucuronide diffusion extracellular to periplasm (DIGOXIN_GLCtex)
   Digoxin 16-Glucuronide [extracellular space] <-> Digoxin 16-Glucuronide [periplasm]

416. Glucuronate transport in via proton symport Digoxin 16-Glucuronide, periplasmatic (DIGOXIN_GLCt2pp)
   Digoxin 16-Glucuronide [periplasm] + H+ [periplasm] -> Digoxin 16-Glucuronide [cytosol] + H+ [cytosol]

417. beta-glucuronidase reaction product export Digoxin, periplasmatic (DIGOXINtepp)
   Digoxin [cytosol] -> Digoxin [periplasm]

418. Digoxin diffusion extracellular to periplasm (DIGOXINtex)
   Digoxin [extracellular space] <-> Digoxin [periplasm]

419. Deoxyinosine diffusion extracellular to periplasm (DINtex)
   Deoxyinosine [extracellular space] <-> Deoxyinosine [periplasm]

420. deoxyinosine transport in via proton symport, periplasmatic (DINSt2pp)
   Deoxyinosine [periplasm] + H+ [periplasm] -> Deoxyinosine [cytosol] + H+ [cytosol]

421. Deleobuvir Glucuronide diffusion extracellular to periplasm (DLB_GLCtex)
   Deleobuvir Glucuronide [extracellular space] <-> Deleobuvir Glucuronide [periplasm]

422. Glucuronate transport in via proton symport Deleobuvir Glucuronide, periplasmatic (DLB_GLCt2pp)
   Deleobuvir Glucuronide [periplasm] + H+ [periplasm] -> Deleobuvir Glucuronide [cytosol] + H+ [cytosol]

423. beta-glucuronidase reaction product export Deleobuvir, periplasmatic (DLBtepp)
   Deleobuvir [cytosol] -> Deleobuvir [periplasm]

424. Deleobuvir diffusion extracellular to periplasm (DLBtex)
   Deleobuvir [extracellular space] <-> Deleobuvir [periplasm]

425. Dimethylamine diffusion extracellular to periplasm (DMAtex)
   Dimethylamine [extracellular space] <-> Dimethylamine [periplasm]

426. Dimethylamine transport via proton symport, reversible, periplasmatic (DMAt2rpp)
   Dimethylamine [periplasm] + H+ [periplasm] <-> Dimethylamine [cytosol] + H+ [cytosol]

427. Dimethyl sulfoxide diffusion extracellular to periplasm (DMSOtex)
   Dimethyl sulfoxide [extracellular space] <-> Dimethyl sulfoxide [periplasm]

428. Dimethyl sulfide diffusion extracellular to periplasm (DMStex)
   Dimethyl sulfide [extracellular space] <-> Dimethyl sulfide [periplasm]

429. beta-glucuronidase reaction product export 5-O-Desmethyl Donepezil, periplasmatic (DNPZ_5DEStepp)
   5-O-Desmethyl Donepezil [cytosol] -> 5-O-Desmethyl Donepezil [periplasm]

430. 5-O-Desmethyl Donepezil diffusion extracellular to periplasm (DNPZ_5DEStex)
   5-O-Desmethyl Donepezil [extracellular space] <-> 5-O-Desmethyl Donepezil [periplasm]

431. beta-glucuronidase reaction product export 6-O-Desmethyldonepezil, periplasmatic (DNPZ_6DEStepp)
   6-O-Desmethyldonepezil [cytosol] -> 6-O-Desmethyldonepezil [periplasm]

432. 6-O-Desmethyldonepezil diffusion extracellular to periplasm (DNPZ_6DEStex)
   6-O-Desmethyldonepezil [extracellular space] <-> 6-O-Desmethyldonepezil [periplasm]

433. Donepezil Metabolite M11 diffusion extracellular to periplasm (DNPZ_M11tex)
   Donepezil Metabolite M11 [extracellular space] <-> Donepezil Metabolite M11 [periplasm]

434. Glucuronate transport in via proton symport Donepezil Metabolite M11, periplasmatic (DNPZ_M11t2pp)
   Donepezil Metabolite M11 [periplasm] + H+ [periplasm] -> Donepezil Metabolite M11 [cytosol] + H+ [cytosol]

435. Donepezil Metabolite M12 diffusion extracellular to periplasm (DNPZ_M12tex)
   Donepezil Metabolite M12 [extracellular space] <-> Donepezil Metabolite M12 [periplasm]

436. Glucuronate transport in via proton symport Donepezil Metabolite M12, periplasmatic (DNPZ_M12t2pp)
   Donepezil Metabolite M12 [periplasm] + H+ [periplasm] -> Donepezil Metabolite M12 [cytosol] + H+ [cytosol]

437. Donepezil Metabolite M13 diffusion extracellular to periplasm (DNPZ_M13tex)
   Donepezil Metabolite M13 [extracellular space] <-> Donepezil Metabolite M13 [periplasm]

438. Glucuronate transport in via proton symport Donepezil Metabolite M13, periplasmatic (DNPZ_M13t2pp)
   Donepezil Metabolite M13 [periplasm] + H+ [periplasm] -> Donepezil Metabolite M13 [cytosol] + H+ [cytosol]

439. Donepezil Metabolite M14 diffusion extracellular to periplasm (DNPZ_M14tex)
   Donepezil Metabolite M14 [extracellular space] <-> Donepezil Metabolite M14 [periplasm]

440. Glucuronate transport in via proton symport Donepezil Metabolite M14, periplasmatic (DNPZ_M14t2pp)
   Donepezil Metabolite M14 [periplasm] + H+ [periplasm] -> Donepezil Metabolite M14 [cytosol] + H+ [cytosol]

441. beta-glucuronidase reaction product export Donepezil Metabolite M9, periplasmatic (DNPZ_M9tepp)
   Donepezil Metabolite M9 [cytosol] -> Donepezil Metabolite M9 [periplasm]

442. Donepezil Metabolite M9 diffusion extracellular to periplasm (DNPZ_M9tex)
   Donepezil Metabolite M9 [extracellular space] <-> Donepezil Metabolite M9 [periplasm]

443. Etravarine Dihydroxylated Glucuronide diffusion extracellular to periplasm (DOH_ETR_GLCtex)
   Etravarine Dihydroxylated Glucuronide [extracellular space] <-> Etravarine Dihydroxylated Glucuronide [periplasm]

444. Glucuronate transport in via proton symport Etravarine Dihydroxylated Glucuronide, periplasmatic (DOH_ETR_GLCt2pp)
   Etravarine Dihydroxylated Glucuronide [periplasm] + H+ [periplasm] -> Etravarine Dihydroxylated Glucuronide [cytosol] + H+ [cytosol]

445. beta-glucuronidase reaction product export Etravarine Dihydroxylated (M4  M5  M6), periplasmatic (DOH_ETRtepp)
   Etravarine Dihydroxylated (M4, M5, M6) [cytosol] -> Etravarine Dihydroxylated (M4, M5, M6) [periplasm]

446. Etravarine Dihydroxylated (M4, M5, M6) diffusion extracellular to periplasm (DOH_ETRtex)
   Etravarine Dihydroxylated (M4, M5, M6) [extracellular space] <-> Etravarine Dihydroxylated (M4, M5, M6) [periplasm]

447. Dihydroxyvoriconazole Glucuronide diffusion extracellular to periplasm (DOH_VCZ_GLCtex)
   Dihydroxyvoriconazole Glucuronide [extracellular space] <-> Dihydroxyvoriconazole Glucuronide [periplasm]

448. Glucuronate transport in via proton symport Dihydroxyvoriconazole Glucuronide, periplasmatic (DOH_VCZ_GLCt2pp)
   Dihydroxyvoriconazole Glucuronide [periplasm] + H+ [periplasm] -> Dihydroxyvoriconazole Glucuronide [cytosol] + H+ [cytosol]

449. beta-glucuronidase reaction product export Dihydroxyvoriconazole, periplasmatic (DOH_VCZtepp)
   Dihydroxyvoriconazole [cytosol] -> Dihydroxyvoriconazole [periplasm]

450. Dihydroxyvoriconazole diffusion extracellular to periplasm (DOH_VCZtex)
   Dihydroxyvoriconazole [extracellular space] <-> Dihydroxyvoriconazole [periplasm]

451. 2-deoxy-D-ribose diffusion extracellular to periplasm (DRIBtex)
   2-deoxy-D-ribose [extracellular space] <-> 2-deoxy-D-ribose [periplasm]

452. Deoxyribose transport via ABC system, periplasmatic (DRIBabcpp)
   ATP [cytosol] + 2-deoxy-D-ribose [periplasm] + H2O [cytosol] -> ADP [cytosol] + 2-deoxy-D-ribose [cytosol] + H+ [cytosol] + phosphate [cytosol]

453. Deoxyuridine diffusion extracellular to periplasm (DURItex)
   Deoxyuridine [extracellular space] <-> Deoxyuridine [periplasm]

454. deoxyuridine transport in via proton symport, periplasmatic (DURIt2pp)
   Deoxyuridine [periplasm] + H+ [periplasm] -> Deoxyuridine [cytosol] + H+ [cytosol]

455. Dextrorphan O-Glucuronide diffusion extracellular to periplasm (DXO_GLCtex)
   Dextrorphan O-Glucuronide [extracellular space] <-> Dextrorphan O-Glucuronide [periplasm]

456. Glucuronate transport in via proton symport Dextrorphan O-Glucuronide, periplasmatic (DXO_GLCt2pp)
   Dextrorphan O-Glucuronide [periplasm] + H+ [periplasm] -> Dextrorphan O-Glucuronide [cytosol] + H+ [cytosol]

457. beta-glucuronidase reaction product export Dextrorphan, periplasmatic (DXOtepp)
   Dextrorphan [cytosol] -> Dextrorphan [periplasm]

458. Dextrorphan diffusion extracellular to periplasm (DXOtex)
   Dextrorphan [extracellular space] <-> Dextrorphan [periplasm]

459. Efavirenz Glucuronide diffusion extracellular to periplasm (EFV_GLCtex)
   Efavirenz Glucuronide [extracellular space] <-> Efavirenz Glucuronide [periplasm]

460. Glucuronate transport in via proton symport Efavirenz Glucuronide, periplasmatic (EFV_GLCt2pp)
   Efavirenz Glucuronide [periplasm] + H+ [periplasm] -> Efavirenz Glucuronide [cytosol] + H+ [cytosol]

461. beta-glucuronidase reaction product export Efavirenz, periplasmatic (EFVtepp)
   Efavirenz [cytosol] -> Efavirenz [periplasm]

462. Efavirenz diffusion extracellular to periplasm (EFVtex)
   Efavirenz [extracellular space] <-> Efavirenz [periplasm]

463. Eltrombopag Glucuronide (M2) diffusion extracellular to periplasm (ELTR_GLCtex)
   Eltrombopag Glucuronide (M2) [extracellular space] <-> Eltrombopag Glucuronide (M2) [periplasm]

464. Glucuronate transport in via proton symport Eltrombopag Glucuronide (M2), periplasmatic (ELTR_GLCt2pp)
   Eltrombopag Glucuronide (M2) [periplasm] + H+ [periplasm] -> Eltrombopag Glucuronide (M2) [cytosol] + H+ [cytosol]

465. Eltrombopag M3 (Glucuronide Conjugate) diffusion extracellular to periplasm (ELTR_M3tex)
   Eltrombopag M3 (Glucuronide Conjugate) [extracellular space] <-> Eltrombopag M3 (Glucuronide Conjugate) [periplasm]

466. Glucuronate transport in via proton symport Eltrombopag M3 (Glucuronide Conjugate), periplasmatic (ELTR_M3t2pp)
   Eltrombopag M3 (Glucuronide Conjugate) [periplasm] + H+ [periplasm] -> Eltrombopag M3 (Glucuronide Conjugate) [cytosol] + H+ [cytosol]

467. Eltrombopag M4 (Glucuronide Conjugate) diffusion extracellular to periplasm (ELTR_M4tex)
   Eltrombopag M4 (Glucuronide Conjugate) [extracellular space] <-> Eltrombopag M4 (Glucuronide Conjugate) [periplasm]

468. Glucuronate transport in via proton symport Eltrombopag M4 (Glucuronide Conjugate), periplasmatic (ELTR_M4t2pp)
   Eltrombopag M4 (Glucuronide Conjugate) [periplasm] + H+ [periplasm] -> Eltrombopag M4 (Glucuronide Conjugate) [cytosol] + H+ [cytosol]

469. beta-glucuronidase reaction product export Eltrombopag, periplasmatic (ELTRtepp)
   Eltrombopag [cytosol] -> Eltrombopag [periplasm]

470. Eltrombopag diffusion extracellular to periplasm (ELTRtex)
   Eltrombopag [extracellular space] <-> Eltrombopag [periplasm]

471. 17beta-estradiol 3-glucosiduronic acid diffusion extracellular to periplasm (ESTRADIOLGLCtex)
   17beta-estradiol 3-glucosiduronic acid [extracellular space] <-> 17beta-estradiol 3-glucosiduronic acid [periplasm]

472. Glucuronate transport in via proton symport estradiol-17-glucuronide, periplasmatic (ESTRADIOLGLCt2ipp)
   17beta-estradiol 3-glucosiduronic acid [periplasm] + H+ [periplasm] -> 17beta-estradiol 3-glucosiduronic acid [cytosol] + H+ [cytosol]

473. beta-glucuronidase reaction product export estradiol, periplasmatic (ESTRADIOLtepp)
   Estradiol c [cytosol] -> Estradiol c [periplasm]

474. estradiol diffusion extracellular to periplasm (ESTRADIOLtex)
   Estradiol c [extracellular space] <-> Estradiol c [periplasm]

475. 16-Glucuronide-estriol diffusion extracellular to periplasm (ESTRIOLGLCtex)
   16-Glucuronide-estriol [extracellular space] <-> 16-Glucuronide-estriol [periplasm]

476. Glucuronate transport in via proton symport estriol-16-glucuronide, periplasmatic (ESTRIOLGLCt2pp)
   16-Glucuronide-estriol [periplasm] + H+ [periplasm] -> 16-Glucuronide-estriol [cytosol] + H+ [cytosol]

477. beta-glucuronidase reaction product export estriol, periplasmatic (ESTRIOLtepp)
   Estriol c [cytosol] -> Estriol c [periplasm]

478. estriol diffusion extracellular to periplasm (ESTRIOLtex)
   Estriol c [extracellular space] <-> Estriol c [periplasm]

479. estrone 3-glucosiduronic acid diffusion extracellular to periplasm (ESTRONEGLCtex)
   estrone 3-glucosiduronic acid [extracellular space] <-> estrone 3-glucosiduronic acid [periplasm]

480. Glucuronate transport in via proton symport Estrone-3-glucuronide, periplasmatic (ESTRONEGLCt2pp)
   estrone 3-glucosiduronic acid [periplasm] + H+ [periplasm] -> estrone 3-glucosiduronic acid [cytosol] + H+ [cytosol]

481. estrone diffusion extracellular to periplasm (ESTRONEtex)
   Estrone cytosol [extracellular space] <-> Estrone cytosol [periplasm]

482. beta-glucuronidase reaction product export estrone, periplasmatic (ESTRONEtpp)
   Estrone cytosol [cytosol] -> Estrone cytosol [periplasm]

483. etha[c] diffusion extracellular to periplasm (ETHAtex)
   Ethanolamine [extracellular space] <-> Ethanolamine [periplasm]

484. Ethanolamine transport in via proton symport, periplasmatic (ETHAt2pp)
   Ethanolamine [periplasm] + H+ [periplasm] -> Ethanolamine [cytosol] + H+ [cytosol]

485. ethanesulfonate diffusion extracellular to periplasm (ETHSO3tex)
   ethanesulfonate [extracellular space] <-> ethanesulfonate [periplasm]

486. ethanesulfonate transport via ABC system, periplasmatic (ETHSO3abcpp)
   ATP [cytosol] + ethanesulfonate [periplasm] + H2O [cytosol] -> ADP [cytosol] + ethanesulfonate [cytosol] + H+ [cytosol] + phosphate [cytosol]

487. ethanol diffusion extracellular to periplasm (ETOHtex)
   Ethanol [extracellular space] <-> Ethanol [periplasm]

488. ethanol reversible transport via proton symport, periplasmatic (ETOHt2rpp)
   Ethanol [periplasm] + H+ [periplasm] <-> Ethanol [cytosol] + H+ [cytosol]

489. Ezetimibe Glucuronide diffusion extracellular to periplasm (EZTMB_GLCtex)
   Ezetimibe Glucuronide [extracellular space] <-> Ezetimibe Glucuronide [periplasm]

490. Glucuronate transport in via proton symport Ezetimibe Glucuronide, periplasmatic (EZTMB_GLCt2pp)
   Ezetimibe Glucuronide [periplasm] + H+ [periplasm] -> Ezetimibe Glucuronide [cytosol] + H+ [cytosol]

491. beta-glucuronidase reaction product export Ezetimibe, periplasmatic (EZTMBtepp)
   Ezetimibe [cytosol] -> Ezetimibe [periplasm]

492. Ezetimibe diffusion extracellular to periplasm (EZTMBtex)
   Ezetimibe [extracellular space] <-> Ezetimibe [periplasm]

493. formaldehyde diffusion extracellular to periplasm (FALDtex)
   formaldehyde [extracellular space] <-> formaldehyde [periplasm]

494. Free Diffusion, periplasmatic (r1421pp)
   formaldehyde [periplasm] <-> formaldehyde [cytosol]

495. 5-Fluorocytosine diffusion extracellular to periplasm (FCSNtex)
   5-Fluorocytosine [extracellular space] <-> 5-Fluorocytosine [periplasm]

496. 5-fluorocytosine transport via Faciliated Diffusion, periplasmatic (FCSNtpp)
   5-Fluorocytosine [periplasm] <-> 5-Fluorocytosine [cytosol]

497. Fe2+ diffusion extracellular to periplasm (FE2tex)
   Fe2+ [extracellular space] <-> Fe2+ [periplasm]

498. iron (II) transport via ABC system, periplasmatic (FE2abcpp)
   ATP [cytosol] + Fe2+ [periplasm] + H2O [cytosol] -> ADP [cytosol] + Fe2+ [cytosol] + H+ [cytosol] + phosphate [cytosol]

499. Fe3+ diffusion extracellular to periplasm (FE3tex)
   Fe3+ [extracellular space] <-> Fe3+ [periplasm]

500. iron (III) transport via ABC system, periplasmatic (FE3abcpp), EC 3.6.3.30
   ATP [cytosol] + Fe3+ [periplasm] + H2O [cytosol] -> ADP [cytosol] + Fe3+ [cytosol] + H+ [cytosol] + phosphate [cytosol]

501. iron III transport, periplasmatic (FE3t4pp)
   Fe3+ [periplasm] -> Fe3+ [cytosol]

502. Ferrichrome diffusion extracellular to periplasm (FECRMtex)
   Ferrichrome [extracellular space] <-> Ferrichrome [periplasm]

503. Ferrichrome transport via ABC module, periplasmatic (FECRMabcpp), EC 3.6.3.34
   ATP [cytosol] + Ferrichrome [periplasm] + H2O [cytosol] -> ADP [cytosol] + Ferrichrome [cytosol] + H+ [cytosol] + phosphate [cytosol]

504. Folate secretion, periplasmatic (FOLtepp)
   Folate [cytosol] -> Folate [periplasm]

505. Folate diffusion extracellular to periplasm (FOLtex)
   Folate [extracellular space] <-> Folate [periplasm]

506. Formate diffusion extracellular to periplasm (FORtex)
   Formate [extracellular space] <-> Formate [periplasm]

507. formate transport in via proton symport, periplasmatic (FORt2rpp)
   Formate [periplasm] + H+ [periplasm] <-> Formate [cytosol] + H+ [cytosol]

508. D-Fructuronate diffusion extracellular to periplasm (FRUURtex)
   D-Fructuronate [extracellular space] <-> D-Fructuronate [periplasm]

509. D-fructuronate transport via proton symport, reversible, periplasmatic (FRUURt2rpp)
   D-Fructuronate [periplasm] + H+ [periplasm] <-> D-Fructuronate [cytosol] + H+ [cytosol]

510. D-Fructose diffusion extracellular to periplasm (FRUtex)
   D-Fructose [extracellular space] <-> D-Fructose [periplasm]

511. D-fructose transport via PEP:Pyr PTS, periplasmatic (FRUptspp)
   D-Fructose [periplasm] + Phosphoenolpyruvate [cytosol] -> D-Fructose 1-phosphate [cytosol] + Pyruvate [cytosol]

512. L-Fucose 1-phosphate diffusion extracellular to periplasm (FUC1P_Ltex)
   L-Fucose 1-phosphate [extracellular space] <-> L-Fucose 1-phosphate [periplasm]

513. Fucose 1-phosphate transport via phosphate antiport, periplasmatic (F1PPtpp)
   L-Fucose 1-phosphate [periplasm] + 2 phosphate [cytosol] <-> L-Fucose 1-phosphate [cytosol] + 2 phosphate [periplasm]

514. Fumarate diffusion extracellular to periplasm (FUMtex)
   Fumarate [extracellular space] <-> Fumarate [periplasm]

515. Fumarate transport via proton symport (2 H), periplasmatic (FUMt2_2pp)
   Fumarate [periplasm] + 2 H+ [periplasm] -> Fumarate [cytosol] + 2 H+ [cytosol]

516. Fumarate transport via diffusion, periplasmatic (FUMtpp)
   Fumarate [cytosol] <-> Fumarate [periplasm]

517. fumarate irreversible transport via symport, periplasmatic (FUMt2pp)
   Fumarate [periplasm] + H+ [periplasm] -> Fumarate [cytosol] + H+ [cytosol]

518. fluvstatin-glucuronide diffusion extracellular to periplasm (FVSGLUCtex)
   fluvstatin-glucuronide [extracellular space] <-> fluvstatin-glucuronide [periplasm]

519. Glucuronate transport in via proton symport fluvstatin-glucuronide, periplasmatic (FVSGLUCt2pp)
   fluvstatin-glucuronide [periplasm] + H+ [periplasm] -> fluvstatin-glucuronide [cytosol] + H+ [cytosol]

520. des-isopropyl-dihydro-fluvastatin-tetranor-glucuronide diffusion extracellular to periplasm (FVSTETGLUtex)
   des-isopropyl-dihydro-fluvastatin-tetranor-glucuronide [extracellular space] <-> des-isopropyl-dihydro-fluvastatin-tetranor-glucuronide [periplasm]

521. Glucuronate transport in via proton symport des-isopropyl-dihydro-fluvastatin-tetranor-glucuronide, periplasmatic (FVSTETGLUt2pp)
   des-isopropyl-dihydro-fluvastatin-tetranor-glucuronide [periplasm] + H+ [periplasm] -> des-isopropyl-dihydro-fluvastatin-tetranor-glucuronide [cytosol] + H+ [cytosol]

522. beta-glucuronidase reaction product export des-isopropyl-dihydro-fluvastatin-tetranor, periplasmatic (FVSTETtepp)
   des-isopropyl-dihydro-fluvastatin-tetranor [cytosol] -> des-isopropyl-dihydro-fluvastatin-tetranor [periplasm]

523. des-isopropyl-dihydro-fluvastatin-tetranor diffusion extracellular to periplasm (FVSTETtex)
   des-isopropyl-dihydro-fluvastatin-tetranor [extracellular space] <-> des-isopropyl-dihydro-fluvastatin-tetranor [periplasm]

524. beta-glucuronidase reaction product export fluvastatin, periplasmatic (FVStepp)
   fluvastatin [cytosol] -> fluvastatin [periplasm]

525. fluvastatin diffusion extracellular to periplasm (FVStex)
   fluvastatin [extracellular space] <-> fluvastatin [periplasm]

526. D-Glucose 6-phosphate diffusion extracellular to periplasm (G6Ptex)
   D-Glucose 6-phosphate [extracellular space] <-> D-Glucose 6-phosphate [periplasm]

527. Glucose-6-phosphate transport via phosphate antiport, periplasmatic (G6Pt6_2pp)
   D-Glucose 6-phosphate [periplasm] + 2 phosphate [cytosol] -> D-Glucose 6-phosphate [cytosol] + 2 phosphate [periplasm]

528. D-Galactonate diffusion extracellular to periplasm (GALCTN_Dtex)
   D-Galactonate [extracellular space] <-> D-Galactonate [periplasm]

529. D-galactonate transport via proton symport, reversible, periplasmatic (GALCTNt2rpp)
   D-Galactonate [periplasm] + H+ [periplasm] <-> D-Galactonate [cytosol] + H+ [cytosol]

530. D-Galactarate diffusion extracellular to periplasm (GALCT_Dtex)
   D-Galactarate [extracellular space] <-> D-Galactarate [periplasm]

531. galactarate transport in via proton symport, periplasmatic (GALACtpp)
   D-Galactarate [periplasm] + H+ [periplasm] <-> D-Galactarate [cytosol] + H+ [cytosol]

532. galactitol diffusion extracellular to periplasm (GALTtex)
   galactitol [extracellular space] <-> galactitol [periplasm]

533. Galactitol transport via PEP:Pyr PTS, periplasmatic (GALTptspp)
   galactitol [periplasm] + Phosphoenolpyruvate [cytosol] -> Galactitol 1-phosphate [cytosol] + Pyruvate [cytosol]

534. galacturonate transport in via proton symport, periplasmatic (GALURt2rpp)
   D-Galacturonate [cytosol] + H+ [cytosol] <-> D-Galacturonate [periplasm] + H+ [periplasm]

535. D-Galacturonate diffusion extracellular to periplasm (GALURtex)
   D-Galacturonate [extracellular space] <-> D-Galacturonate [periplasm]

536. D-Galactose diffusion extracellular to periplasm (GALtex)
   D-Galactose [extracellular space] <-> D-Galactose [periplasm]

537. D-galactose transport via ABC system, periplasmatic (GALabcpp), EC 3.6.3.17
   ATP [cytosol] + D-Galactose [periplasm] + H2O [cytosol] -> ADP [cytosol] + D-Galactose [cytosol] + H+ [cytosol] + phosphate [cytosol]

538. Galactose Transport (Uniport), periplasmatic (GALt1rpp)
   D-Galactose [periplasm] <-> D-Galactose [cytosol]

539. D-Galactose Transport via Proton Symport, periplasmatic (GALt2_2ipp)
   D-Galactose [periplasm] + 2 H+ [periplasm] -> D-Galactose [cytosol] + 2 H+ [cytosol]

540. D-Glucosamine diffusion extracellular to periplasm (GAMtex)
   D-Glucosamine [extracellular space] <-> D-Glucosamine [periplasm]

541. D-glucosamine transport via PEP:Pyr PTS, periplasmatic (GAMptspp)
   D-Glucosamine [periplasm] + Phosphoenolpyruvate [cytosol] -> D-Glucosamine 6-phosphate [cytosol] + Pyruvate [cytosol]

542. gamma-butyrobetaine transport, periplasmatic (GBBTNtpp)
   gamma-butyrobetaine [cytosol] -> gamma-butyrobetaine [periplasm]

543. Glycocholate diffusion extracellular to periplasm (GCHOLAtex)
   glycocholate [extracellular space] <-> glycocholate [periplasm]

544. glucuronide-conjugate of 3-methoxy-acetaminophen diffusion extracellular to periplasm (GLC3MEACPtex)
   glucuronide-conjugate of 3-methoxy-acetaminophen [extracellular space] <-> glucuronide-conjugate of 3-methoxy-acetaminophen [periplasm]

545. Glucuronate transport in via proton symport glucuronide-conjugate of 3-methoxy-acetaminophen, periplasmatic (GLC3MEACPt2pp)
   glucuronide-conjugate of 3-methoxy-acetaminophen [periplasm] + H+ [periplasm] -> glucuronide-conjugate of 3-methoxy-acetaminophen [cytosol] + H+ [cytosol]

546. D-gluconate diffusion extracellular to periplasm (GLCNtex)
   D-gluconate [extracellular space] <-> D-gluconate [periplasm]

547. D-gluconate transport via proton symport, reversible, periplasmatic (GLCNt2rpp)
   D-gluconate [periplasm] + H+ [periplasm] <-> D-gluconate [cytosol] + H+ [cytosol]

548. D-glucarate(2-) diffusion extracellular to periplasm (GLCRtex)
   D-glucarate(2-) [extracellular space] <-> D-glucarate(2-) [periplasm]

549. glucarate transport in via proton symport, periplasmatic (GLCRt2pp)
   D-glucarate(2-) [periplasm] + H+ [periplasm] <-> D-glucarate(2-) [cytosol] + H+ [cytosol]

550. D-glucuronate diffusion extracellular to periplasm (GLCURtex)
   D-glucuronate [extracellular space] <-> D-glucuronate [periplasm]

551. glucuronate transport in via proton symport, periplasmatic (GLCURt2rpp)
   D-glucuronate [periplasm] + H+ [periplasm] <-> D-glucuronate [cytosol] + H+ [cytosol]

552. D-glucose diffusion extracellular to periplasm (GLC_Dtex)
   D-glucose [extracellular space] <-> D-glucose [periplasm]

553. D-glucose transport via ABC system, periplasmatic (GLCabcpp), EC 3.6.3.17
   ATP [cytosol] + D-glucose [periplasm] + H2O [cytosol] -> ADP [cytosol] + D-glucose [cytosol] + H+ [cytosol] + phosphate [cytosol]

554. D-glucose transport via PEP:Pyr PTS, periplasmatic (GLCptspp)
   D-glucose [periplasm] + Phosphoenolpyruvate [cytosol] -> D-Glucose 6-phosphate [cytosol] + Pyruvate [cytosol]

555. L-glutamine diffusion extracellular to periplasm (GLN_Ltex)
   L-glutamine [extracellular space] <-> L-glutamine [periplasm]

556. L-glutamine transport via ABC system, periplasmatic (GLNabcpp), EC 3.6.3.21
   ATP [cytosol] + L-glutamine [periplasm] + H2O [cytosol] -> ADP [cytosol] + L-glutamine [cytosol] + H+ [cytosol] + phosphate [cytosol]

557. L-glutamine reversible transport via proton symport, periplasmatic (GLNt2rpp)
   L-glutamine [periplasm] + H+ [periplasm] <-> L-glutamine [cytosol] + H+ [cytosol]

558. Galantamine Glucuronide diffusion extracellular to periplasm (GLTMN_GLCtex)
   Galantamine Glucuronide [extracellular space] <-> Galantamine Glucuronide [periplasm]

559. Glucuronate transport in via proton symport Galantamine Glucuronide, periplasmatic (GLTMN_GLCt2pp)
   Galantamine Glucuronide [periplasm] + H+ [periplasm] -> Galantamine Glucuronide [cytosol] + H+ [cytosol]

560. beta-glucuronidase reaction product export Galantamine, periplasmatic (GLTMNtepp)
   Galantamine [cytosol] -> Galantamine [periplasm]

561. Galantamine diffusion extracellular to periplasm (GLTMNtex)
   Galantamine [extracellular space] <-> Galantamine [periplasm]

562. L-glutamate diffusion extracellular to periplasm (GLU_Ltex)
   L-glutamate [extracellular space] <-> L-glutamate [periplasm]

563. L-glutamate transport via ABC system, periplasmatic (GLUabcpp), EC 3.6.3.21
   ATP [cytosol] + L-glutamate [periplasm] + H2O [cytosol] -> ADP [cytosol] + L-glutamate [cytosol] + H+ [cytosol] + phosphate [cytosol]

564. L-glutamate transport in via proton symport, periplasmatic (GLUt2pp)
   L-glutamate [periplasm] + H+ [periplasm] -> L-glutamate [cytosol] + H+ [cytosol]

565. Major Facilitator (Mfs) Tcdb:2.A.18.6.3, periplasmatic (r1144pp)
   L-glutamate [periplasm] + Sodium [periplasm] -> L-glutamate [cytosol] + Sodium [cytosol]

566. Glycyl-L-asparagine diffusion extracellular to periplasm (GLYASNtex)
   Glycyl-L-asparagine [extracellular space] <-> Glycyl-L-asparagine [periplasm]

567. Glycyl-L-asparagine transport via ABC system, periplasmatic (GLYASNabcpp)
   ATP [cytosol] + Glycyl-L-asparagine [periplasm] + H2O [cytosol] -> ADP [cytosol] + Glycyl-L-asparagine [cytosol] + H+ [cytosol] + phosphate [cytosol]

568. Glycyl-L-aspartate diffusion extracellular to periplasm (GLYASPtex)
   Glycyl-L-aspartate [extracellular space] <-> Glycyl-L-aspartate [periplasm]

569. Glycyl-L-aspartate transport via ABC system, periplasmatic (GLYASPabcpp)
   ATP [cytosol] + Glycyl-L-aspartate [periplasm] + H2O [cytosol] -> ADP [cytosol] + Glycyl-L-aspartate [cytosol] + H+ [cytosol] + phosphate [cytosol]

570. glycine betaine diffusion extracellular to periplasm (GLYBtex)
   glycine betaine [extracellular space] <-> glycine betaine [periplasm]

571. Glycine betaine transport via ABC system, periplasmatic (GLYBabcpp)
   ATP [cytosol] + glycine betaine [periplasm] + H2O [cytosol] -> ADP [cytosol] + glycine betaine [cytosol] + H+ [cytosol] + phosphate [cytosol]